A KEGG organism pathway
Organism: Clostridium felsineum DSM 7320 (Prokaryotes > Bacteria > Clostridia > Clostridium)
The steps and any description are KEGG's general ones. This genome's genes are matched to them by orthology.

[Reaction sequence 1]
1) D-Ribulose 5-phosphate + Formaldehyde <=> D-arabino-Hex-3-ulose 6-phosphate (R05338, EC 4.1.2.43). Catalysed by 3-hexulose-6-phosphate synthase: hxlA (CROST_007110).
2) D-arabino-Hex-3-ulose 6-phosphate <=> D-Fructose 6-phosphate (R05339, EC 5.3.1.27). Catalysed by 6-phospho-3-hexuloisomerase: hxlB (CROST_007120).
3) D-Fructose 6-phosphate => D-Fructose 1,6-bisphosphate. ATP + D-Fructose 6-phosphate <=> ADP + D-Fructose 1,6-bisphosphate (R00756, EC 2.7.1.11). Catalysed by 6-phosphofructokinase 1: pfkA (CROST_008820).
4) D-Fructose 1,6-bisphosphate <=> D-Glyceraldehyde 3-phosphate. D-Fructose 1,6-bisphosphate <=> Glycerone phosphate + D-Glyceraldehyde 3-phosphate (R01068, EC 4.1.2.13). Catalysed by fructose-bisphosphate aldolase, class I: fda (CROST_046410); fructose-bisphosphate aldolase, class II: fba (CROST_013710).

[Further reactions]
Glycine => L-Serine. 5,10-Methylenetetrahydrofolate + Glycine + H2O <=> Tetrahydrofolate + L-Serine (R00945, EC 2.1.2.1). Catalysed by glycine hydroxymethyltransferase: glyA (CROST_028770).
Hydroxypyruvate => D-Glycerate. D-Glycerate + NAD+ <=> Hydroxypyruvate + NADH + H+ (R01388, EC 1.1.1.29). Catalysed by glycerate dehydrogenase: hpr (CROST_038120).
2-Phospho-D-glycerate <=> Phosphoenolpyruvate. 2-Phospho-D-glycerate <=> Phosphoenolpyruvate + H2O (R00658, EC 4.2.1.11). Catalysed by enolase 1/2/3: eno (CROST_011810).
Acetate <=> Acetyl phosphate. ATP + Acetate <=> ADP + Acetyl phosphate (R00315, EC 2.7.2.1). Catalysed by acetate kinase: ackA (CROST_023200).
Acetyl phosphate <=> Acetyl-CoA. Acetyl-CoA + Orthophosphate <=> CoA + Acetyl phosphate (R00230, EC 2.3.1.8). Catalysed by phosphate acetyltransferase: pta_1 (CROST_023190).
(2R)-O-Phospho-3-sulfolactate => (2R)-3-Sulfolactate. (2R)-O-Phospho-3-sulfolactate + H2O <=> (2R)-3-Sulfolactate + Orthophosphate (R05789, EC 3.1.3.71). Catalysed by 2-phosphosulfolactate phosphatase: comB (CROST_041170).
D-Fructose 1,6-bisphosphate => D-Fructose 6-phosphate. D-Fructose 1,6-bisphosphate + H2O <=> D-Fructose 6-phosphate + Orthophosphate (R00762, EC 3.1.3.11). Catalysed by fructose-1,6-bisphosphatase II: glpX (CROST_017760); fructose-1,6-bisphosphatase III: fbp (CROST_026710).
3-Phospho-D-glycerate => 3-Phosphonooxypyruvate. 3-Phospho-D-glycerate + NAD+ <=> 3-Phosphonooxypyruvate + NADH + H+ (R01513, EC 1.1.1.95). Catalysed by D-3-phosphoglycerate dehydrogenase / 2-oxoglutarate reductase: CROST_002180.
CO2 <=> CO. CO + H2O + 2 Oxidized ferredoxin <=> CO2 + 2 Reduced ferredoxin + 2 H+ (R07157, EC 1.2.7.4). Catalysed by anaerobic carbon-monoxide dehydrogenase catalytic subunit: cooS1 (CROST_003140), CROST_009140.
L-Serine => 5,10-Methylenetetrahydromethanopterin. L-Serine + 5,6,7,8-Tetrahydromethanopterin <=> 5,10-Methylenetetrahydromethanopterin + Glycine + H2O (R09099, EC 2.1.2.1). Catalysed by glycine hydroxymethyltransferase: glyA.
2-Phospho-D-glycerate <=> 3-Phospho-D-glycerate (R01518, EC 5.4.2.11, 5.4.2.12). Catalysed by 2,3-bisphosphoglycerate-dependent phosphoglycerate mutase: gpmA (CROST_035340); 2,3-bisphosphoglycerate-independent phosphoglycerate mutase: gpmI (CROST_011800).
CO2 => Formate. CO2 + Hydrogen <=> Formate (R12754, EC 1.17.98.5). Catalysed by formate dehydrogenase (hydrogenase) / hydrogen-dependent carbon dioxide reductase: fdhF (CROST_001050); iron hydrogenase HydA2: hndD (CROST_001100); FeS-containing electron transfer protein: cooF (CROST_001090).
Pyruvate => Phosphoenolpyruvate. ATP + Pyruvate + H2O <=> AMP + Phosphoenolpyruvate + Orthophosphate (R00199, EC 2.7.9.2). Catalysed by pyruvate, water dikinase: CROST_013450, CROST_013490.
S-(Hydroxymethyl)glutathione => S-Formylglutathione. S-(Hydroxymethyl)glutathione + NAD+ <=> S-Formylglutathione + NADH + H+ (R06983, EC 1.1.1.284). Catalysed by S-(hydroxymethyl)glutathione dehydrogenase / alcohol dehydrogenase: adh_2 (CROST_043090).

This pathway is Methane metabolism - Clostridium felsineum DSM 7320.
KEGG pathway crw00680
Class: Metabolism > Energy metabolism

[Modules complete in this genome]
Formaldehyde assimilation, ribulose monophosphate pathway (M00345)
